# De Novo Triacylglycerol Biosynthesis TG(14:1(9Z)/18:0/22:1(13Z)) (SMP0088472, PW089491)

Organism: Rattus norvegicus
Category: Metabolic

## Description
A triglyceride (TG, triacylglycerol, TAG, or triacylglyceride) is an ester derived from glycerol and three fatty acids. Triglycerides are the main constituents of body fat in humans and other animals, as well as vegetable fat. They are also present in the blood to enable the bidirectional transference of adipose fat and blood glucose from the liver, and are a major component of human skin oils (Wikipedia). De novo biosynthesis of triglycerides is also known as the phosphatidic acid pathway, and it is mainly associated with the liver and adipose tissue. All membrane-localized enzymes are coloured dark green in the image. First, dihydroxyacetone phosphate (or glycerone phosphate) from glycolysis is used by the cytosolic enzyme glycerol-3-phosphate dehydrogenase [NAD(+)] to synthesize sn-glycerol 3-phosphate. Second, the mitochondrial outer membrane enzyme glycerol-3-phosphate acyltransferase esterifies an acyl-group to the sn-1 position of sn-glycerol 3-phosphate to form 1-acyl-sn-glycerol 3-phosphate (lysophosphatidic acid or LPA). The next three steps are localized to the endoplasmic reticulum membrane. The enzyme 1-acyl-sn-glycerol-3-phosphate acyltransferase converts LPA into phosphatidic acid (1,2-diacyl-sn-glycerol 3-phosphate) by esterifying an acyl-group to the sn-2 position of the glycerol backbone. Next, magnesium-dependent phosphatidate phosphatase catalyzes the conversion of phosphatidic acid into diacylglycerol. Last, the enzyme diacylglycerol O-acyltransferase synthesizes triacylglycerol from diacylglycerol and a fatty acyl-CoA.

## Steps
1. NADH + Dihydroxyacetone phosphate + Hydrogen Ion => NAD + Glycerol 3-phosphate; enzyme: Glycerol-3-phosphate dehydrogenase [NAD(+)], cytoplasmic (Gpd1l)
2. Myristoleoyl-CoA + Glycerol 3-phosphate => Coenzyme A + LPA(14:1(9Z)/0:0); enzyme: Glycerol-3-phosphate acyltransferase 2, mitochondrial (Gpat2)
3. Transport: LPA(14:1(9Z)/0:0) [Mitochondrial Outer Membrane] => LPA(14:1(9Z)/0:0) [Endoplasmic Reticulum Membrane]
4. Stearoyl-CoA + LPA(14:1(9Z)/0:0) => Coenzyme A + PA(14:1(9Z)/18:0); enzyme: 1-acylglycerol-3-phosphate O-acyltransferase 1
5. Water + PA(14:1(9Z)/18:0) => DG(14:1(9Z)/18:0/0:0) + Phosphate; enzyme: Lipin 2
6. DG(14:1(9Z)/18:0/0:0) + Erucoyl-CoA => Coenzyme A + TG(14:1(9Z)/18:0/22:1(13Z)); enzyme: Diacylglycerol O-acyltransferase (Dgat1)

## Linked pathways
Glycolysis via Dihydroxyacetone phosphate

## Proteins
Glycerol-3-phosphate dehydrogenase [NAD(+)] (Gpd1l, D3ZAP9); Glycerol-3-phosphate acyltransferase 2, mitochondrial (Gpat2, D3ZI76); 1-acylglycerol-3-phosphate O-acyltransferase 1; Lipin 2; Diacylglycerol O-acyltransferase 1 (Dgat1, Q9ERM3)

## Metabolites
Coenzyme A; DG(14:1(9Z)/18:0/0:0); Dihydroxyacetone phosphate; Erucoyl-CoA; Glycerol 3-phosphate; Hydrogen Ion; LPA(14:1(9Z)/0:0); Myristoleoyl-CoA; NAD; NADH; PA(14:1(9Z)/18:0); Phosphate; Stearoyl-CoA; TG(14:1(9Z)/18:0/22:1(13Z)); Water